One subsystem of AGORA2 Lachnoclostridium nov ERR2230115, a genome-scale metabolic model of Lachnoclostridium nov ERR2230115, version 2.01: 4 reactions and 4 genes.
Reactions are grouped by the subsystem they have in other AGORA2 strains.

1. Oxaloacetate Decarboxylase, EC 1.1.1.38, 1.1.1.40, 4.1.1.-, 4.1.1.3
   H+ + Oxaloacetate -> CO2 + Pyruvate  (cytoplasm)
   Genes: ERR2230115.contigs.RAST.CDS.3199 or ERR2230115.contigs.RAST.CDS.3200

2. ATP:(R)-Glycerate 3-Phosphotransferase Ec:2.7.1.31
   ATP + D-glycerate -> 3-Phospho-D-glycerate + ADP + H+  (cytoplasm)
   Genes: ERR2230115.contigs.RAST.CDS.1149

3. Isocitrate:NADP+ Oxidoreductase (Decarboxylating) Ec:1.1.1.42
   Isocitrate + NADP+ <-> oxalatosuccinate(3-) + H+ + NADPH  (cytoplasm)
   Genes: ERR2230115.contigs.RAST.CDS.2934

4. Oxalosuccinate:NADP+ Oxidoreductase (Decarboxylating) Ec:1.1.1.42
   oxalatosuccinate(3-) + H+ -> 2-Oxoglutarate + CO2  (cytoplasm)
   Genes: ERR2230115.contigs.RAST.CDS.2934

Genes: ERR2230115.contigs.RAST.CDS.3199, ERR2230115.contigs.RAST.CDS.3200, ERR2230115.contigs.RAST.CDS.2934, ERR2230115.contigs.RAST.CDS.1149

Subsystem: Unassigned